One subsystem of Generated from BioCyc Pathway/Genome Database (bioasp/shogen), a genome-scale metabolic model of an organism or community that the file does not name: 5 reactions.
The model file names no subsystems; reactions are grouped by the subsystem or pathway that their identifiers have in BiGG, VMH, KEGG or MetaCyc, so a group may be only a fragment of its pathway.

- arbutin-6-phosphate: C12H15O10P + H2O: H2O → beta-D-glucose 6-phosphate: C6H11O9P + benzene-1,4-diol: C6H6O2 in the CCO-CYTOSOL. Arbutin 6-phosphate glucohydrolase, no gene assigned.
- alpha-D-glucose 6-phosphate: C6H11O9P ⇌ beta-D-glucose 6-phosphate: C6H11O9P in the CCO-CYTOSOL. alpha-D-Glucose 6-phosphate ketol-isomerase, no gene assigned.
- H+: H + pyruvate: C3H3O3 + thiamin diphosphate: C12H16N4O7P2S ⇌ 2-(alpha-hydroxyethyl)thiamine diphosphate: C14H20N4O8P2S + CO2: CO2 in the CCO-CYTOSOL. pyruvate:thiamin diphosphate acetaldehydetransferase, no gene assigned.
- salicin-6-phosphate: C13H17O10P + H2O: H2O → beta-D-glucose 6-phosphate: C6H11O9P + salicyl alcohol: C7H8O2 in the CCO-CYTOSOL. Salicin 6-phosphate glucohydrolase, no gene assigned.
- acetyl-CoA: C23H34N7O17P3S + dihydrolipoamide: C8H17NOS2 ⇌ coenzyme A: C21H32N7O16P3S + S-acetyldihydrolipoamide: C10H19NO2S2 in the CCO-CYTOSOL. acetyl-CoA:enzyme N6-(dihydrolipoyl)lysine S-acetyltransferase, no gene assigned.

Subsystem: Glycolysis / Gluconeogenesis